One subsystem of CfelisWinnie (maureencarey/paradigm), a genome-scale metabolic model of an organism or community that the file does not name: 9 reactions and 12 genes.
The model file names no subsystems; reactions are grouped by the subsystem or pathway that their identifiers have in BiGG, VMH, KEGG or MetaCyc, so a group may be only a fragment of its pathway.

1. Alanyl aminopeptidase (cys-gly), EC 3.4.13.18, 3.4.11.23, 3.4.13.-, 3.4.11.1, 3.4.11.2
   Cys Gly + H2O => L-Cysteine + Glycine  (cytosol)
   Genes: CF000709.mRNA-p1 or CF000883.mRNA-p1 or CF002488.mRNA-p1
   Rhea 28785, 28784; KEGG R00899; MetaNetX MNXR95828

2. Cysteine transaminase, EC 2.6.1.3, 2.6.1.1
   2-Oxoglutarate + L-Cysteine => L-Glutamate + Mercaptopyruvate  (cytosol)
   Rhea 17442, 17444; KEGG R00895, R00896; MetaNetX MNXR96990

3. Sulfate adenyltransferase, EC 2.7.7.4
   ATP + GTP + H2O + Sulfate => Adenosine 5'-phosphosulfate + GDP + Phosphate + Diphosphate  (cytosol)
   Genes: CF000431.mRNA-p1 or CF000849.mRNA-p1 or CF002152.mRNA-p1 or CF002551.mRNA-p1 or CF003311.mRNA-p1
   MetaNetX MNXR104241

4. Adenylyl-sulfate kinase, EC 2.7.1.25
   Adenosine 5'-phosphosulfate + ATP => ADP + H+ + 3'-Phosphoadenylyl sulfate  (cytosol)
   Genes: CF002551.mRNA-p1
   Rhea 24155, 24153; KEGG R00509; MetaNetX MNXR95159

5. Phosphoadenylyl-sulfate reductase (thioredoxin), EC 1.8.4.8
   3'-Phosphoadenylyl sulfate + Reduced thioredoxin => 2 H+ + Adenosine 3',5'-bisphosphate + Sulfite + Oxidized thioredoxin  (cytosol)
   Genes: CF003126.mRNA-p1 or CF004030.mRNA-p1
   KEGG R02021; MetaNetX MNXR102376

6. 3',5'-bisphosphate nucleotidase, EC 3.1.3.7, 3.1.3.97
   H2O + Adenosine 3',5'-bisphosphate => AMP + Phosphate  (cytosol)
   Rhea 10043, 10041; KEGG R00188; MetaNetX MNXR96321

7. Sulfite reductase (NADPH2), EC 1.8.1.2
   5 H+ + 3 NADPH + Sulfite => 3 H2O + Hydrogen sulfide + 3 NADP+  (cytosol)
   Genes: CF000777.mRNA-p1
   Rhea 13802, 13801; KEGG R00858; MetaNetX MNXR104650

8. Phosphoadenylyl-sulfate reductase (glutaredoxin), EC 1.8.4.8
   Glutaredoxin (reduced) + 3'-Phosphoadenylyl sulfate => Glutaredoxin (oxidized) + 2 H+ + Adenosine 3',5'-bisphosphate + Sulfite  (cytosol)
   Genes: CF000331.mRNA-p1
   MetaNetX MNXR102377

9. L-Cysteate:2-oxoglutarate aminotransferase, EC 2.6.1.1
   L-Cysteate + 2-Oxoglutarate => 3-Sulfopyruvate + L-Glutamate  (cytosol)
   KEGG R02433; MetaNetX MNXR95161

Subsystem: Cysteine Metabolism